A KEGG organism pathway
Organism: Bacillus velezensis UCMB5036 (Prokaryotes > Bacteria > Bacilli > Bacillus)
Genes are placed on KEGG's reference pathway by orthology. The organism may not use every step.

## Reaction sequence 1
1. Acetyl-[acyl-carrier protein] + Malonyl-[acyl-carrier protein] => Acetoacetyl-[acp]. Acetyl-[acyl-carrier protein] + Malonyl-[acyl-carrier protein] <=> Acetoacetyl-[acp] + CO2 + Acyl-carrier protein (R04355, EC 2.3.1.179). Catalysed by 3-oxoacyl-[acyl-carrier-protein] synthase II: fabF (BAM5036_0528), fabF (BAM5036_1034).
2. Acetoacetyl-[acp] <=> (3R)-3-Hydroxybutanoyl-[acyl-carrier protein]. (3R)-3-Hydroxybutanoyl-[acyl-carrier protein] + NADP+ <=> Acetoacetyl-[acp] + NADPH + H+ (R04533, EC 1.1.1.100). Catalysed by 3-oxoacyl-[acyl-carrier protein] reductase: yvaG (BAM5036_3000), ymfI (BAM5036_1609), dfnC (BAM5036_2128), fabG (BAM5036_1510), ytkK (BAM5036_2577).
3. (3R)-3-Hydroxybutanoyl-[acyl-carrier protein] <=> But-2-enoyl-[acyl-carrier protein]. (3R)-3-Hydroxybutanoyl-[acyl-carrier protein] <=> But-2-enoyl-[acyl-carrier protein] + H2O (R04428, EC 4.2.1.59). Catalysed by 3-hydroxyacyl-[acyl-carrier-protein] dehydratase: fabZ (BAM5036_3285).
4. But-2-enoyl-[acyl-carrier protein] <=> Butyryl-[acp]. Butyryl-[acp] + NAD+ <=> But-2-enoyl-[acyl-carrier protein] + NADH + H+ (R04429, EC 1.3.1.9). Catalysed by enoyl-[acyl-carrier protein] reductase I: fabI (BAM5036_1073). Alternatively: Butyryl-[acp] + NADP+ <=> But-2-enoyl-[acyl-carrier protein] + NADPH + H+ (R04430, EC 1.3.1.10, 1.3.1.104). Catalysed by enoyl-[acyl-carrier protein] reductase I: fabI; enoyl-[acyl-carrier protein] reductase III: fabL (BAM5036_0783).
5. Butyryl-[acp] + Malonyl-[acyl-carrier protein] => 3-Oxohexanoyl-[acp]. Butyryl-[acp] + Malonyl-[acyl-carrier protein] <=> 3-Oxohexanoyl-[acp] + CO2 + Acyl-carrier protein (R04952, EC 2.3.1.179). Catalysed by 3-oxoacyl-[acyl-carrier-protein] synthase II: fabF.
6. 3-Oxohexanoyl-[acp] <=> (3R)-3-Hydroxyhexanoyl-[acyl-carrier protein]. (3R)-3-Hydroxyhexanoyl-[acyl-carrier protein] + NADP+ <=> 3-Oxohexanoyl-[acp] + NADPH + H+ (R04953, EC 1.1.1.100). Catalysed by 3-oxoacyl-[acyl-carrier protein] reductase: yvaG, ymfI, dfnC, fabG, ytkK.
7. (3R)-3-Hydroxyhexanoyl-[acyl-carrier protein] <=> trans-Hex-2-enoyl-[acp]. (3R)-3-Hydroxyhexanoyl-[acyl-carrier protein] <=> trans-Hex-2-enoyl-[acp] + H2O (R04954, EC 4.2.1.59). Catalysed by 3-hydroxyacyl-[acyl-carrier-protein] dehydratase: fabZ.
8. trans-Hex-2-enoyl-[acp] <=> Hexanoyl-[acp]. Hexanoyl-[acp] + NAD+ <=> trans-Hex-2-enoyl-[acp] + NADH + H+ (R04955, EC 1.3.1.9). Catalysed by enoyl-[acyl-carrier protein] reductase I: fabI. Alternatively: Hexanoyl-[acp] + NADP+ <=> trans-Hex-2-enoyl-[acp] + NADPH + H+ (R04956, EC 1.3.1.10, 1.3.1.104). Catalysed by enoyl-[acyl-carrier protein] reductase I: fabI; enoyl-[acyl-carrier protein] reductase III: fabL.
9. Hexanoyl-[acp] + Malonyl-[acyl-carrier protein] => 3-Oxooctanoyl-[acp]. Hexanoyl-[acp] + Malonyl-[acyl-carrier protein] <=> 3-Oxooctanoyl-[acp] + CO2 + Acyl-carrier protein (R04957, EC 2.3.1.179). Catalysed by 3-oxoacyl-[acyl-carrier-protein] synthase II: fabF.
10. 3-Oxooctanoyl-[acp] <=> (3R)-3-Hydroxyoctanoyl-[acyl-carrier protein]. (3R)-3-Hydroxyoctanoyl-[acyl-carrier protein] + NADP+ <=> 3-Oxooctanoyl-[acp] + NADPH + H+ (R04536, EC 1.1.1.100). Catalysed by 3-oxoacyl-[acyl-carrier protein] reductase: yvaG, ymfI, dfnC, fabG, ytkK.
11. (3R)-3-Hydroxyoctanoyl-[acyl-carrier protein] <=> trans-Oct-2-enoyl-[acp]. (3R)-3-Hydroxyoctanoyl-[acyl-carrier protein] <=> trans-Oct-2-enoyl-[acp] + H2O (R04537, EC 4.2.1.59). Catalysed by 3-hydroxyacyl-[acyl-carrier-protein] dehydratase: fabZ.
12. trans-Oct-2-enoyl-[acp] <=> Octanoyl-[acp]. Octanoyl-[acp] + NAD+ <=> trans-Oct-2-enoyl-[acp] + NADH + H+ (R04958, EC 1.3.1.9). Catalysed by enoyl-[acyl-carrier protein] reductase I: fabI. Alternatively: Octanoyl-[acp] + NADP+ <=> trans-Oct-2-enoyl-[acp] + NADPH + H+ (R04959, EC 1.3.1.10, 1.3.1.104). Catalysed by enoyl-[acyl-carrier protein] reductase I: fabI; enoyl-[acyl-carrier protein] reductase III: fabL.
13. Octanoyl-[acp] + Malonyl-[acyl-carrier protein] => 3-Oxodecanoyl-[acp]. Octanoyl-[acp] + Malonyl-[acyl-carrier protein] <=> 3-Oxodecanoyl-[acp] + CO2 + Acyl-carrier protein (R04960, EC 2.3.1.179). Catalysed by 3-oxoacyl-[acyl-carrier-protein] synthase II: fabF.
14. 3-Oxodecanoyl-[acp] <=> (3R)-3-Hydroxydecanoyl-[acyl-carrier protein]. (3R)-3-Hydroxydecanoyl-[acyl-carrier protein] + NADP+ <=> 3-Oxodecanoyl-[acp] + NADPH (R04534, EC 1.1.1.100). Catalysed by 3-oxoacyl-[acyl-carrier protein] reductase: yvaG, ymfI, dfnC, fabG, ytkK.
15. (3R)-3-Hydroxydecanoyl-[acyl-carrier protein] <=> trans-Dec-2-enoyl-[acp]. (3R)-3-Hydroxydecanoyl-[acyl-carrier protein] <=> trans-Dec-2-enoyl-[acp] + H2O (R04535, EC 4.2.1.59). Catalysed by 3-hydroxyacyl-[acyl-carrier-protein] dehydratase: fabZ.
16. trans-Dec-2-enoyl-[acp] <=> Decanoyl-[acp]. Decanoyl-[acp] + NAD+ <=> trans-Dec-2-enoyl-[acp] + NADH + H+ (R04961, EC 1.3.1.9). Catalysed by enoyl-[acyl-carrier protein] reductase I: fabI. Alternatively: Decanoyl-[acp] + NADP+ <=> trans-Dec-2-enoyl-[acp] + NADPH + H+ (R04962, EC 1.3.1.10, 1.3.1.104). Catalysed by enoyl-[acyl-carrier protein] reductase I: fabI; enoyl-[acyl-carrier protein] reductase III: fabL.
17. Decanoyl-[acp] + Malonyl-[acyl-carrier protein] => 3-Oxododecanoyl-[acp]. Decanoyl-[acp] + Malonyl-[acyl-carrier protein] <=> 3-Oxododecanoyl-[acp] + CO2 + Acyl-carrier protein (R04963, EC 2.3.1.179). Catalysed by 3-oxoacyl-[acyl-carrier-protein] synthase II: fabF.
18. 3-Oxododecanoyl-[acp] <=> (3R)-3-Hydroxydodecanoyl-[acyl-carrier protein]. (3R)-3-Hydroxydodecanoyl-[acyl-carrier protein] + NADP+ <=> 3-Oxododecanoyl-[acp] + NADPH + H+ (R04964, EC 1.1.1.100). Catalysed by 3-oxoacyl-[acyl-carrier protein] reductase: yvaG, ymfI, dfnC, fabG, ytkK.
19. (3R)-3-Hydroxydodecanoyl-[acyl-carrier protein] <=> trans-Dodec-2-enoyl-[acp]. (3R)-3-Hydroxydodecanoyl-[acyl-carrier protein] <=> trans-Dodec-2-enoyl-[acp] + H2O (R04965, EC 4.2.1.59). Catalysed by 3-hydroxyacyl-[acyl-carrier-protein] dehydratase: fabZ.
20. trans-Dodec-2-enoyl-[acp] <=> Dodecanoyl-[acyl-carrier protein]. Dodecanoyl-[acyl-carrier protein] + NAD+ <=> trans-Dodec-2-enoyl-[acp] + NADH + H+ (R04724, EC 1.3.1.9). Catalysed by enoyl-[acyl-carrier protein] reductase I: fabI. Alternatively: Dodecanoyl-[acyl-carrier protein] + NADP+ <=> trans-Dodec-2-enoyl-[acp] + NADPH + H+ (R04725, EC 1.3.1.10, 1.3.1.104). Catalysed by enoyl-[acyl-carrier protein] reductase I: fabI; enoyl-[acyl-carrier protein] reductase III: fabL.
21. Dodecanoyl-[acyl-carrier protein] + Malonyl-[acyl-carrier protein] => 3-Oxotetradecanoyl-[acp]. Dodecanoyl-[acyl-carrier protein] + Malonyl-[acyl-carrier protein] <=> 3-Oxotetradecanoyl-[acp] + CO2 + Acyl-carrier protein (R04726, EC 2.3.1.179). Catalysed by 3-oxoacyl-[acyl-carrier-protein] synthase II: fabF.
22. 3-Oxotetradecanoyl-[acp] <=> (3R)-3-Hydroxytetradecanoyl-[acyl-carrier protein]. (3R)-3-Hydroxytetradecanoyl-[acyl-carrier protein] + NADP+ <=> 3-Oxotetradecanoyl-[acp] + NADPH + H+ (R04566, EC 1.1.1.100). Catalysed by 3-oxoacyl-[acyl-carrier protein] reductase: yvaG, ymfI, dfnC, fabG, ytkK.
23. (3R)-3-Hydroxytetradecanoyl-[acyl-carrier protein] <=> trans-Tetradec-2-enoyl-[acp]. (3R)-3-Hydroxytetradecanoyl-[acyl-carrier protein] <=> trans-Tetradec-2-enoyl-[acp] + H2O (R04568, EC 4.2.1.59). Catalysed by 3-hydroxyacyl-[acyl-carrier-protein] dehydratase: fabZ.
24. trans-Tetradec-2-enoyl-[acp] <=> Tetradecanoyl-[acp]. Tetradecanoyl-[acp] + NAD+ <=> trans-Tetradec-2-enoyl-[acp] + NADH + H+ (R04966, EC 1.3.1.9). Catalysed by enoyl-[acyl-carrier protein] reductase I: fabI. Alternatively: Tetradecanoyl-[acp] + NADP+ <=> trans-Tetradec-2-enoyl-[acp] + NADPH + H+ (R04967, EC 1.3.1.10, 1.3.1.104). Catalysed by enoyl-[acyl-carrier protein] reductase I: fabI; enoyl-[acyl-carrier protein] reductase III: fabL.
25. Tetradecanoyl-[acp] + Malonyl-[acyl-carrier protein] => 3-Oxohexadecanoyl-[acp]. Tetradecanoyl-[acp] + Malonyl-[acyl-carrier protein] <=> 3-Oxohexadecanoyl-[acp] + CO2 + Acyl-carrier protein (R04968, EC 2.3.1.179). Catalysed by 3-oxoacyl-[acyl-carrier-protein] synthase II: fabF.
26. 3-Oxohexadecanoyl-[acp] <=> (3R)-3-Hydroxypalmitoyl-[acyl-carrier protein]. (3R)-3-Hydroxypalmitoyl-[acyl-carrier protein] + NADP+ <=> 3-Oxohexadecanoyl-[acp] + NADPH + H+ (R04543, EC 1.1.1.100). Catalysed by 3-oxoacyl-[acyl-carrier protein] reductase: yvaG, ymfI, dfnC, fabG, ytkK.
27. (3R)-3-Hydroxypalmitoyl-[acyl-carrier protein] <=> trans-Hexadec-2-enoyl-[acp]. (3R)-3-Hydroxypalmitoyl-[acyl-carrier protein] <=> trans-Hexadec-2-enoyl-[acp] + H2O (R04544, EC 4.2.1.59). Catalysed by 3-hydroxyacyl-[acyl-carrier-protein] dehydratase: fabZ.
28. trans-Hexadec-2-enoyl-[acp] <=> Hexadecanoyl-[acp]. Hexadecanoyl-[acp] + NAD+ <=> trans-Hexadec-2-enoyl-[acp] + NADH + H+ (R04969, EC 1.3.1.9). Catalysed by enoyl-[acyl-carrier protein] reductase I: fabI. Alternatively: Hexadecanoyl-[acp] + NADP+ <=> trans-Hexadec-2-enoyl-[acp] + NADPH + H+ (R04970, EC 1.3.1.10, 1.3.1.104). Catalysed by enoyl-[acyl-carrier protein] reductase I: fabI; enoyl-[acyl-carrier protein] reductase III: fabL.

## Reaction sequence 2 (genes listed for only part of it)
1. Acetyl-CoA <=> Malonyl-CoA. ATP + Acetyl-CoA + HCO3- <=> ADP + Orthophosphate + Malonyl-CoA (R00742, EC 6.4.1.2). Catalysed by acetyl-CoA carboxylase, biotin carboxylase subunit: yngHA (BAM5036_1774), accC (BAM5036_2189); acetyl-CoA carboxylase carboxyl transferase subunit alpha: accA (BAM5036_2566); acetyl-CoA carboxylase carboxyl transferase subunit beta: accD (BAM5036_2567); acetyl-CoA carboxylase biotin carboxyl carrier protein: yngHB (BAM5036_1773), accB (BAM5036_2190).
2. Malonyl-CoA => Malonyl-[acyl-carrier protein]. Malonyl-CoA + Acyl-carrier protein <=> CoA + Malonyl-[acyl-carrier protein] (R01626, EC 2.3.1.39). Catalysed by [acyl-carrier-protein] S-malonyltransferase: fabD (BAM5036_1509), ituD (BAM5036_1756).
3. From the substrate of step 1: Acetyl-CoA => Acetyl-[acyl-carrier protein]. Reaction R01624. No gene is listed for this step.
4. Acetyl-[acyl-carrier protein] + Malonyl-[acyl-carrier protein] => Acetoacetyl-[acp]. Reaction R04355 (fabF), as in step 1 of reaction sequence 1.
* Alternative to steps 3-4: Acetyl-CoA + Malonyl-[acyl-carrier protein] => Acetoacetyl-[acp]. Acetyl-CoA + Malonyl-[acyl-carrier protein] <=> Acetoacetyl-[acp] + CoA + CO2 (R10707, EC 2.3.1.180). Catalysed by 3-oxoacyl-[acyl-carrier-protein] synthase III: fabHB (BAM5036_0943), fabHA (BAM5036_1033).

## Further reactions
* Hexadecanoic acid => Palmitoyl-CoA. ATP + Hexadecanoic acid + CoA <=> AMP + Palmitoyl-CoA + Diphosphate (R01280, EC 6.2.1.3). Catalysed by long-chain-fatty-acid---CoA ligase: lcfB (BAM5036_0950), lcfA (BAM5036_2502).
* Acyl-[acyl-carrier protein] + Malonyl-[acyl-carrier protein] => 3-Oxoacyl-[acyl-carrier protein]. Acyl-[acyl-carrier protein] + Malonyl-[acyl-carrier protein] <=> 3-Oxoacyl-[acyl-carrier protein] + CO2 + Acyl-carrier protein (R02768, EC 2.3.1.179). Catalysed by 3-oxoacyl-[acyl-carrier-protein] synthase II: fabF.
* 3-Oxoacyl-[acyl-carrier protein] <=> (3R)-3-Hydroxyacyl-[acyl-carrier protein]. (3R)-3-Hydroxyacyl-[acyl-carrier protein] + NADP+ <=> 3-Oxoacyl-[acyl-carrier protein] + NADPH + H+ (R02767, EC 1.1.1.100). Catalysed by 3-oxoacyl-[acyl-carrier protein] reductase: yvaG, ymfI, dfnC, fabG, ytkK.
* (3R)-3-Hydroxyacyl-[acyl-carrier protein] <=> trans-2,3-Dehydroacyl-[acyl-carrier protein]. (3R)-3-Hydroxyacyl-[acyl-carrier protein] <=> trans-2,3-Dehydroacyl-[acyl-carrier protein] + H2O (R10208, EC 4.2.1.59). Catalysed by 3-hydroxyacyl-[acyl-carrier-protein] dehydratase: fabZ.
* trans-2,3-Dehydroacyl-[acyl-carrier protein] <=> Acyl-[acyl-carrier protein]. Acyl-[acyl-carrier protein] + NAD+ <=> trans-2,3-Dehydroacyl-[acyl-carrier protein] + NADH + H+ (R01403, EC 1.3.1.9). Catalysed by enoyl-[acyl-carrier protein] reductase I: fabI.
* trans-2,3-Dehydroacyl-[acyl-carrier protein] <=> Acyl-[acyl-carrier protein]. Acyl-[acyl-carrier protein] + NADP+ <=> trans-2,3-Dehydroacyl-[acyl-carrier protein] + NADPH + H+ (R01404, EC 1.3.1.10, 1.3.1.104). Catalysed by enoyl-[acyl-carrier protein] reductase I: fabI; enoyl-[acyl-carrier protein] reductase III: fabL.
* Hexadecanoyl-[acp] + Malonyl-[acyl-carrier protein] => 3-Oxostearoyl-[acp]. Hexadecanoyl-[acp] + Malonyl-[acyl-carrier protein] <=> 3-Oxostearoyl-[acp] + Acyl-carrier protein + CO2 (R07762, EC 2.3.1.179). Catalysed by 3-oxoacyl-[acyl-carrier-protein] synthase II: fabF.
* 3-Oxostearoyl-[acp] <=> (3R)-3-Hydroxyoctadecanoyl-[acyl-carrier protein]. 3-Oxostearoyl-[acp] + NADPH + H+ <=> (3R)-3-Hydroxyoctadecanoyl-[acyl-carrier protein] + NADP+ (R07763, EC 1.1.1.100). Catalysed by 3-oxoacyl-[acyl-carrier protein] reductase: yvaG, ymfI, dfnC, fabG, ytkK.
* (3R)-3-Hydroxyoctadecanoyl-[acyl-carrier protein] <=> (2E)-Octadecenoyl-[acp]. (3R)-3-Hydroxyoctadecanoyl-[acyl-carrier protein] <=> (2E)-Octadecenoyl-[acp] + H2O (R07764, EC 2.3.1.-, 4.2.1.-). Catalysed by 3-hydroxyacyl-[acyl-carrier-protein] dehydratase: fabZ.
* (2E)-Octadecenoyl-[acp] <=> Octadecanoyl-[acyl-carrier protein]. (2E)-Octadecenoyl-[acp] + NADH + H+ <=> Octadecanoyl-[acyl-carrier protein] + NAD+ (R07765, EC 1.3.1.9). Catalysed by enoyl-[acyl-carrier protein] reductase I: fabI.
* Long-chain fatty acid => Long-chain acyl-CoA. ATP + Long-chain fatty acid + CoA <=> AMP + Diphosphate + Long-chain acyl-CoA (R00390, EC 6.2.1.3). Catalysed by long-chain-fatty-acid---CoA ligase: lcfB, lcfA.

## Other genes on the map
* acpA (BAM5036_1511): acyl carrier protein [K02078]
* dfnX (BAM5036_2130): DfnX [K02078]

Name of this pathway: Fatty acid biosynthesis - Bacillus velezensis UCMB5036
KEGG pathway baml00061
Class: Metabolism > Lipid metabolism

## Modules complete in this genome
* beta-Oxidation, acyl-CoA synthesis (M00086)
* Fatty acid biosynthesis, initiation (M00082)
* Fatty acid biosynthesis, elongation (M00083)
